# Nucleotide metabolism - Enterococcus gallinarum
KEGG pathway ega01232
Organism: Enterococcus gallinarum (Prokaryotes > Bacteria > Bacilli > Enterococcus)
Genes are placed on KEGG's reference pathway by orthology. The organism may not use every step.
Class: Pathway map

## Guanine ribonucleotide biosynthesis, IMP => GDP,GTP (module M00050, partly present)
(1) IMP => Xanthosine 5'-phosphate. IMP + NAD+ + H2O <=> Xanthosine 5'-phosphate + NADH + H+ (R01130, EC 1.1.1.205). Catalysed by IMP dehydrogenase: AL523_04940.
(2) Xanthosine 5'-phosphate => GMP. ATP + Xanthosine 5'-phosphate + Ammonia <=> AMP + Diphosphate + GMP (R01230, EC 6.3.5.2). Catalysed by GMP synthase (glutamine-hydrolysing): AL523_06260. Alternatively: ATP + Xanthosine 5'-phosphate + L-Glutamine + H2O <=> AMP + Diphosphate + GMP + L-Glutamate (R01231, EC 6.3.5.2). Catalysed by GMP synthase (glutamine-hydrolysing): AL523_06260.
(3) GMP <=> GDP. ATP + GMP <=> ADP + GDP (R00332, EC 2.7.4.8). Catalysed by guanylate kinase: AL523_04675.
(4) GDP <=> GTP. Reaction R00330. No gene is listed for this step.

## Deoxyribonucleotide biosynthesis, ADP/GDP/CDP/UDP => dATP/dGTP/dCTP/dUTP (module M00053, partly present)
(1) ADP => dADP. dADP + Thioredoxin disulfide + H2O <=> Thioredoxin + ADP (R02017, EC 1.17.4.1). Catalysed by ribonucleoside-diphosphate reductase alpha chain: AL523_08615, AL523_08950; ribonucleoside-diphosphate reductase beta chain: AL523_08610.
(2) dADP <=> dATP. Reaction R01137. No gene is listed for this step.
(3) New starting compound: GDP => dGDP. dGDP + Thioredoxin disulfide + H2O <=> GDP + Thioredoxin (R02019, EC 1.17.4.1). Catalysed by ribonucleoside-diphosphate reductase alpha chain: AL523_08615, AL523_08950; ribonucleoside-diphosphate reductase beta chain: AL523_08610.
(4) dGDP <=> dGTP. Reaction R01857. No gene is listed for this step.
(5) New starting compound: CDP => dCDP. dCDP + Thioredoxin disulfide + H2O <=> Thioredoxin + CDP (R02024, EC 1.17.4.1). Catalysed by ribonucleoside-diphosphate reductase alpha chain: AL523_08615, AL523_08950; ribonucleoside-diphosphate reductase beta chain: AL523_08610.
(6) dCDP <=> dCTP. Reaction R02326. No gene is listed for this step.
(7) New starting compound: UDP <=> dUDP. dUDP + Thioredoxin disulfide + H2O <=> Thioredoxin + UDP (R02018, EC 1.17.4.1). Catalysed by ribonucleoside-diphosphate reductase alpha chain: AL523_08615, AL523_08950; ribonucleoside-diphosphate reductase beta chain: AL523_08610.
(8) dUDP <=> dUTP. Reaction R02331. No gene is listed for this step.

## Pyrimidine deoxyribonucleotide biosynthesis, UDP => dTTP (module M00938, partly present)
(1) UDP <=> dUDP. Reaction R02018 (AL523_08615, AL523_08950, AL523_08610), as in step 7 of module M00053.
(2) dUDP <=> dUTP. Reaction R02331. No gene is listed for this step.
(3) dUTP => dUMP. dUTP + H2O <=> dUMP + Diphosphate (R02100, EC 3.6.1.23). Catalysed by dUTP diphosphatase: AL523_05145.
(4) dUMP => dTMP. dUMP + 5,10-Methylenetetrahydrofolate <=> Dihydrofolate + dTMP (R02101, EC 2.1.1.45). Catalysed by thymidylate synthase: AL523_10865.
(5) dTMP => dTDP. ATP + dTMP <=> ADP + dTDP (R02094, EC 2.7.4.9). Catalysed by dTMP kinase: AL523_11410.
(6) dTDP <=> dTTP. Reaction R02093. No gene is listed for this step.

## Adenine ribonucleotide biosynthesis, IMP => ADP,ATP (module M00049, partly present)
(1) IMP => N6-(1,2-Dicarboxyethyl)-AMP. GTP + IMP + L-Aspartate <=> GDP + Orthophosphate + N6-(1,2-Dicarboxyethyl)-AMP (R01135, EC 6.3.4.4). Catalysed by adenylosuccinate synthase: AL523_05105.
(2) N6-(1,2-Dicarboxyethyl)-AMP => AMP. N6-(1,2-Dicarboxyethyl)-AMP <=> Fumarate + AMP (R01083, EC 4.3.2.2). Catalysed by adenylosuccinate lyase: AL523_11875.
(3) AMP <=> ADP. ATP + AMP <=> 2 ADP (R00127, EC 2.7.4.3). Catalysed by adenylate kinase: AL523_06495.
(4) ADP <=> ATP. Reaction R00331. No gene is listed for this step.

## Pyrimidine ribonucleotide biosynthesis, UMP => UDP/UTP,CDP/CTP (module M00052, partly present)
(1) UMP <=> UDP. ATP + UMP <=> ADP + UDP (R00158, EC 2.7.4.22). Catalysed by uridylate kinase: AL523_10470.
(2) UDP <=> UTP. Reaction R00156. No gene is listed for this step.
(3) UTP => CTP. ATP + UTP + Ammonia <=> ADP + Orthophosphate + CTP (R00571, EC 6.3.4.2). Catalysed by CTP synthase: AL523_01620. Alternatively: ATP + UTP + L-Glutamine + H2O <=> ADP + Orthophosphate + CTP + L-Glutamate (R00573, EC 6.3.4.2). Catalysed by CTP synthase: AL523_01620.
(4) CTP <=> CDP. Reaction R00570. No gene is listed for this step.

## Guanine ribonucleotide degradation, GMP => Urate (module M00959, partly present)
(1) GMP => Guanosine. Reaction R01227. No gene is listed for this step.
(2) Guanosine <=> Guanine. Guanosine + Orthophosphate <=> Guanine + alpha-D-Ribose 1-phosphate (R02147, EC 2.4.2.1). Catalysed by purine-nucleoside phosphorylase: AL523_06320; purine-nucleoside phosphorylase: deoD (AL523_06325).
(3) Guanine => Xanthine. Guanine + H2O <=> Xanthine + Ammonia (R01676, EC 3.5.4.3). Catalysed by guanine deaminase: guaD (AL523_01225).
(4) Xanthine => Urate. Reaction R02103 or R02107. No gene is listed for this step.

## Further reactions
  Adenosine => Inosine. Adenosine + H2O <=> Inosine + Ammonia (R01560, EC 3.5.4.4). Catalysed by adenosine deaminase: add (AL523_00775).
  Inosine <=> Hypoxanthine. Inosine + Orthophosphate <=> Hypoxanthine + alpha-D-Ribose 1-phosphate (R01863, EC 2.4.2.1). Catalysed by purine-nucleoside phosphorylase: AL523_06320; purine-nucleoside phosphorylase: deoD.
  Adenine <=> AMP. AMP + Diphosphate <=> Adenine + 5-Phospho-alpha-D-ribose 1-diphosphate (R00190, EC 2.4.2.7). Catalysed by adenine phosphoribosyltransferase: AL523_13265.
  Hypoxanthine => IMP. IMP + Diphosphate <=> Hypoxanthine + 5-Phospho-alpha-D-ribose 1-diphosphate (R01132, EC 2.4.2.8). Catalysed by hypoxanthine phosphoribosyltransferase: hpt (AL523_03525).
  GMP => IMP. IMP + Ammonia + NADP+ <=> GMP + NADPH + H+ (R01134, EC 1.7.1.7). Catalysed by GMP reductase: guaC (AL523_11945).
  Deoxyguanosine <=> Guanine. Deoxyguanosine + Orthophosphate <=> Guanine + 2-Deoxy-D-ribose 1-phosphate (R01969, EC 2.4.2.1). Catalysed by purine-nucleoside phosphorylase: AL523_06320; purine-nucleoside phosphorylase: deoD.
  Guanine => GMP. GMP + Diphosphate <=> Guanine + 5-Phospho-alpha-D-ribose 1-diphosphate (R01229, EC 2.4.2.22, 2.4.2.8). Catalysed by hypoxanthine phosphoribosyltransferase: hpt; xanthine phosphoribosyltransferase: AL523_11855.
  dGMP <=> dGDP. ATP + dGMP <=> ADP + dGDP (R02090, EC 2.7.4.8). Catalysed by guanylate kinase: AL523_04675.
  Cytosine => Uracil. Cytosine + H2O <=> Uracil + Ammonia (R00974, EC 3.5.4.1). Catalysed by cytosine/creatinine deaminase: AL523_16980.
  Uracil => UMP. UMP + Diphosphate <=> Uracil + 5-Phospho-alpha-D-ribose 1-diphosphate (R00966, EC 2.4.2.9). Catalysed by uracil phosphoribosyltransferase: AL523_02810; pyrimidine operon attenuation protein / uracil phosphoribosyltransferase: AL523_13500.
  Uridine => UMP. ATP + Uridine <=> ADP + UMP (R00964, EC 2.7.1.48). Catalysed by uridine kinase: AL523_02700.
  Uridine => UMP. GTP + Uridine <=> GDP + UMP (R00968, EC 2.7.1.48). Catalysed by uridine kinase: AL523_02700.
  Uridine <=> Uracil. Uridine + Orthophosphate <=> Uracil + alpha-D-Ribose 1-phosphate (R01876, EC 2.4.2.2). Catalysed by pyrimidine-nucleoside phosphorylase: deoA (AL523_06280).
  Cytidine => CMP. ATP + Cytidine <=> ADP + CMP (R00513, EC 2.7.1.48). Catalysed by uridine kinase: AL523_02700.
  CMP <=> CDP. ATP + CMP <=> ADP + CDP (R00512, EC 2.7.4.25). Catalysed by CMP/dCMP kinase: AL523_10235.
  Cytidine => CMP. GTP + Cytidine <=> GDP + CMP (R00517, EC 2.7.1.48). Catalysed by uridine kinase: AL523_02700.
  Cytidine => Uridine. Cytidine + H2O <=> Uridine + Ammonia (R01878, EC 3.5.4.5). Catalysed by cytidine deaminase: AL523_06290, AL523_15080.
  Cytidine <=> Cytosine. Cytidine + Orthophosphate <=> Cytosine + alpha-D-Ribose 1-phosphate (R02296, EC 2.4.2.2). Catalysed by pyrimidine-nucleoside phosphorylase: deoA.
  dCMP => dUMP. dCMP + H2O <=> dUMP + Ammonia (R01663, EC 3.5.4.12). Catalysed by dCMP deaminase: AL523_12325.
  dUMP => dUDP. ATP + dUMP <=> ADP + dUDP (R02098, EC 2.7.4.9). Catalysed by dTMP kinase: AL523_11410.
  Deoxyuridine => dUMP. ATP + Deoxyuridine <=> ADP + dUMP (R02099, EC 2.7.1.21). Catalysed by thymidine kinase: AL523_02835.
  dCMP <=> dCDP. ATP + dCMP <=> ADP + dCDP (R01665, EC 2.7.4.25). Catalysed by CMP/dCMP kinase: AL523_10235.
  Deoxycytidine => Deoxyuridine. Deoxycytidine + H2O <=> Deoxyuridine + Ammonia (R02485, EC 3.5.4.5). Catalysed by cytidine deaminase: AL523_06290, AL523_15080.
  Thymidine => dTMP. ATP + Thymidine <=> ADP + dTMP (R01567, EC 2.7.1.21). Catalysed by thymidine kinase: AL523_02835.
  Thymidine <=> Thymine. Thymidine + Orthophosphate <=> Thymine + 2-Deoxy-D-ribose 1-phosphate (R01570, EC 2.4.2.2). Catalysed by pyrimidine-nucleoside phosphorylase: deoA.
  dTTP => dTMP. dTTP + H2O <=> dTMP + Diphosphate (R11323, EC 3.6.1.-). Catalysed by nucleoside triphosphate pyrophosphatase: AL523_06810.
  Adenosine <=> Adenine. Adenosine + Orthophosphate <=> Adenine + alpha-D-Ribose 1-phosphate (R01561, EC 2.4.2.1). Catalysed by purine-nucleoside phosphorylase: AL523_06320; purine-nucleoside phosphorylase: deoD.
  Xanthine => Xanthosine 5'-phosphate. Xanthosine 5'-phosphate + Diphosphate <=> Xanthine + 5-Phospho-alpha-D-ribose 1-diphosphate (R02142, EC 2.4.2.22, 2.4.2.8). Catalysed by hypoxanthine phosphoribosyltransferase: hpt; xanthine phosphoribosyltransferase: AL523_11855.
  Xanthosine <=> Xanthine. Xanthosine + Orthophosphate <=> Xanthine + alpha-D-Ribose 1-phosphate (R02297, EC 2.4.2.1). Catalysed by purine-nucleoside phosphorylase: AL523_06320; purine-nucleoside phosphorylase: deoD.
  ATP => dATP. ATP + Formate <=> dATP + CO2 + H2O (R11634, EC 1.1.98.6). Catalysed by ribonucleoside-triphosphate reductase (formate): AL523_11465.
  GTP => dGTP. GTP + Formate <=> dGTP + CO2 + H2O (R11633, EC 1.1.98.6). Catalysed by ribonucleoside-triphosphate reductase (formate): AL523_11465.
  UTP => UMP. UTP + H2O <=> UMP + Diphosphate (R00662, EC 3.6.1.-). Catalysed by nucleoside triphosphate pyrophosphatase: AL523_06810.
  UTP => dUTP. UTP + Formate <=> dUTP + CO2 + H2O (R11635, EC 1.1.98.6). Catalysed by ribonucleoside-triphosphate reductase (formate): AL523_11465.
  CTP => CMP. CTP + H2O <=> CMP + Diphosphate (R00515, EC 3.6.1.-). Catalysed by nucleoside triphosphate pyrophosphatase: AL523_06810.
  CTP => dCTP. CTP + Formate <=> dCTP + CO2 + H2O (R11636, EC 1.1.98.6). Catalysed by ribonucleoside-triphosphate reductase (formate): AL523_11465.
  Deoxyinosine <=> Hypoxanthine. Deoxyinosine + Orthophosphate <=> Hypoxanthine + 2-Deoxy-D-ribose 1-phosphate (R02748, EC 2.4.2.1). Catalysed by purine-nucleoside phosphorylase: AL523_06320; purine-nucleoside phosphorylase: deoD.
  dAMP <=> dADP. ATP + dAMP <=> ADP + dADP (R01547, EC 2.7.4.3). Catalysed by adenylate kinase: AL523_06495.
  Deoxyadenosine => Deoxyinosine. Deoxyadenosine + H2O <=> Deoxyinosine + Ammonia (R02556, EC 3.5.4.4). Catalysed by adenosine deaminase: add.
  Deoxyadenosine <=> Adenine. Deoxyadenosine + Orthophosphate <=> Adenine + 2-Deoxy-D-ribose 1-phosphate (R02557, EC 2.4.2.1). Catalysed by purine-nucleoside phosphorylase: AL523_06320; purine-nucleoside phosphorylase: deoD.
